One subsystem of metacyc_16_0_correct_with_REVERSE (sthiele/pyasp), a genome-scale metabolic model of an organism or community that the file does not name: 7 reactions.
The model file names no subsystems; reactions are grouped by the subsystem or pathway that their identifiers have in BiGG, VMH, KEGG or MetaCyc, so a group may be only a fragment of its pathway.

1. all-trans-lycopene desaturase
   all-trans-lycopene: C40H56 + an electron acceptor: -> all-trans-3,4-didehydrolycopene: C40H54 + a reduced electron acceptor:  (CCO-CYTOSOL)

2. RXN-11999
   all-trans-3,4-didehydrolycopene: C40H54 -> apo-4+-lycopenal: C35H46O  (CCO-CYTOSOL)

3. RXN-12000
   apo-4+-lycopenal: C35H46O + NAD(P)+: + H2O: H2O -> apo-4+-lycopenoate: C35H45O2 + H+: H + NADPH: C21H26N7O17P3  (CCO-CYTOSOL)

4. RXN-12001
   apo-4+-lycopenoate: C35H45O2 -> neurosporaxanthin: C35H45O2  (CCO-CYTOSOL)

5. RXN-11976
   all-trans-3,4-didehydrolycopene: C40H54 -> torulene: C40H54  (CCO-CYTOSOL)

6. CAO-2
   torulene: C40H54 + oxygen: O2 -> 4+-apo-beta,psi-caroten-4+-al: C35H46O + 3-methyl-2-butenal: C5H8O  (CCO-CYTOSOL)

7. 4'-apo-beta,psi-carotenal:NAD+ oxidoreductase
   4+-apo-beta,psi-caroten-4+-al: C35H46O + NAD+: C21H26N7O14P2 + H2O: H2O -> neurosporaxanthin: C35H45O2 + NADH: C21H27N7O14P2 + 2 H+: H  (CCO-CYTOSOL)

Subsystem: neurosporaxanthin biosynthesis